Pathway: ABC transporters - Paenibacillus sp. FA6
KEGG pathway pafa02010
Organism: Paenibacillus sp. FA6 (Prokaryotes > Bacteria > Bacilli > Paenibacillus)
Projected from a reference pathway through KEGG orthologs, so not all of it need apply to this organism.
Only part of this genome's gene assignments is listed here.
Class: Environmental Information Processing > Membrane transport

The ATP-binding cassette (ABC) transporters form one of the largest known protein families, and are widespread in bacteria, archaea, and eukaryotes. They couple ATP hydrolysis to active transport of a wide variety of substrates such as ions, sugars, lipids, sterols, peptides, proteins, and drugs. The structure of a prokaryotic ABC transporter usually consists of three components; typically two integral membrane proteins each having six transmembrane segments, two peripheral proteins that bind and hydrolyze ATP, and a periplasmic (or lipoprotein) substrate-binding protein. Many of the genes for the three components form operons as in fact observed in many bacterial and archaeal genomes. On the other hand, in a typical eukaryotic ABC transporter, the membrane spanning protein and the ATP-binding protein are fused, forming a multi-domain protein with the membrane-spanning domain (MSD) and the nucleotide-binding domain (NBD).

## Interactions and regulation (reference wiring, genes placed by orthology)
* Orthophosphoric monoester is linked to phnC (relation type not given).
* AI-2/D-Ribose/D-Xylose is linked to rbsC (relation type not given).

## Genes
* phnC (ACP8HI_17560): phosphonate transport system ATP-binding protein [K02041; EC 7.3.2.2]
* ftsE (ACP8HI_25415): cell division transport system ATP-binding protein [K09812]
* rbsC (ACP8HI_09665): ribose transport system permease protein [K10440]
* ACP8HI_19480: Lsa family ABC-F type ribosomal protection protein [K19350]
